blankName (saracardoso/Metabolic_Models): Heme synthesis
Organism: Homo sapiens
4 reactions and 2 genes.

1. Protoporphyrinogen Oxidase, Mitochondrial, EC 1.3.3.4
   3 O2 + 2 protoporphyrinogen IX → 6 H2O + 2 protoporphyrin  (mitochondria)
   Genes: PPOX
   Evidence: PMID 8771201

2. Ferrochelatase, Mitochondrial, EC 4.99.1.1
   Fe2+ + protoporphyrin → 2 H+ + heme  (mitochondria)
   Genes: FECH
   Evidence: PMID 7983009

3. Protoporphyrinogen Oxidase (Aerobic)
   1.5 O2 + protoporphyrinogen IX → 3 H2O + protoporphyrin  (cytosol)
   Evidence: PMID 21749716 Closed in the default model.

4. Ferrochelatase, Cytosol
   Fe2+ + protoporphyrin → 2 H+ + heme  (cytosol)
   Evidence: PMID 21749716 Closed in the default model.

Genes: FECH, PPOX